Glycerophospholipid metabolism in an organism or community that the file does not name
Subsystem of Streptococcus_37 (cgj-tang/MAMBO_MCMC_run), a genome-scale metabolic model of an organism or community that the file does not name. It holds 5 reactions and 3 genes.
The model file names no subsystems; reactions are grouped by the subsystem or pathway that their identifiers have in BiGG, VMH, KEGG or MetaCyc, so a group may be only a fragment of its pathway.

reaction | equation | compartment | EC | gene rule | PMID
sn-Glycero-3-phosphoethanolamine glycerophosphohydrolase | H2O + Glycerophosphoethanolamine → Glycerol-3-phosphate + Aminoethanol | cytosol_0 | 3.1.4.2, 3.1.4.46 | (kb|g.3258.peg.1254) or (kb|g.3258.peg.1401) | -
sn-Glycerol-3-phosphate:NADP+ 2-oxidoreductase | NADP + Glycerol-3-phosphate ⇌ NADPH + H+ + Glycerone-phosphate | cytosol_0 | 1.1.1.94 | kb|g.3258.peg.653 | -
sn-Glycerol-3-phosphate:NAD+ 2-oxidoreductase | NAD + Glycerol-3-phosphate ⇌ NADH + H+ + Glycerone-phosphate | cytosol_0 | 1.1.1.8, 1.1.1.94 | kb|g.3258.peg.653 | -
CTP:sn-glycerol-3-phosphate cytidylyltransferase | CTP + Glycerol-3-phosphate → PPi + CDPglycerol | cytosol_0 | 2.7.7.39 | unknown gene | -
sn-Glycero-3-phosphocholine glycerophosphohydrolase | H2O + Glycerophosphocholine → Glycerol-3-phosphate + Choline | cytosol_0 | 3.1.4.2, 3.1.4.46 | (kb|g.3258.peg.1254) or (kb|g.3258.peg.1401) | -

Genes: kb|g.3258.peg.1254, kb|g.3258.peg.1401, kb|g.3258.peg.653